Pathway: Microbial metabolism in diverse environments - Pseudomonas azotoformans (part 1 of 3)
KEGG pathway pazo01120
Organism: Pseudomonas azotoformans (Prokaryotes > Bacteria > other Gammaproteobacteria > Pseudomonas)
Genes are placed on KEGG's reference pathway by orthology. The organism may not use every step.
Class: Pathway map

## Pentose phosphate pathway (Pentose phosphate cycle) (module M00004, complete in this genome)
1. beta-D-Glucose 6-phosphate <=> D-Glucono-1,5-lactone 6-phosphate. beta-D-Glucose 6-phosphate + NADP+ <=> D-Glucono-1,5-lactone 6-phosphate + NADPH + H+ (R02736, EC 1.1.1.363, 1.1.1.49). Catalysed by glucose-6-phosphate 1-dehydrogenase: AYR47_20295, AYR47_31070. Alternatively: beta-D-Glucose 6-phosphate + NAD+ <=> D-Glucono-1,5-lactone 6-phosphate + NADH + H+ (R10907, EC 1.1.1.363). Catalysed by glucose-6-phosphate 1-dehydrogenase: AYR47_20295, AYR47_31070.
2. D-Glucono-1,5-lactone 6-phosphate <=> 6-Phospho-D-gluconate. D-Glucono-1,5-lactone 6-phosphate + H2O <=> 6-Phospho-D-gluconate (R02035, EC 3.1.1.31). Catalysed by 6-phosphogluconolactonase: AYR47_31065; 6-phosphogluconolactonase: AYR47_24055.
3. 6-Phospho-D-gluconate <=> D-Ribulose 5-phosphate. 6-Phospho-D-gluconate + NADP+ <=> D-Ribulose 5-phosphate + CO2 + NADPH + H+ (R01528, EC 1.1.1.44). Catalysed by 6-phosphogluconate dehydrogenase: AYR47_20290. Alternatively: 6-Phospho-D-gluconate + NAD+ <=> D-Ribulose 5-phosphate + CO2 + NADH + H+ (R10221, EC 1.1.1.343). Catalysed by 6-phosphogluconate dehydrogenase: AYR47_20290.
4. D-Ribulose 5-phosphate <=> D-Xylulose 5-phosphate (R01529, EC 5.1.3.1). Catalysed by ribulose-phosphate 3-epimerase: AYR47_03995.
5. From the product of step 3: D-Ribulose 5-phosphate <=> D-Ribose 5-phosphate. D-Ribose 5-phosphate <=> D-Ribulose 5-phosphate (R01056, EC 5.3.1.6). Catalysed by ribose 5-phosphate isomerase A: AYR47_05305; ribose 5-phosphate isomerase B: AYR47_18475.
6. D-Ribose 5-phosphate + D-Xylulose 5-phosphate <=> Sedoheptulose 7-phosphate + D-Glyceraldehyde 3-phosphate. Sedoheptulose 7-phosphate + D-Glyceraldehyde 3-phosphate <=> D-Ribose 5-phosphate + D-Xylulose 5-phosphate (R01641, EC 2.2.1.1). Catalysed by transketolase: AYR47_04705, AYR47_15505, AYR47_24455.
7. Sedoheptulose 7-phosphate + D-Glyceraldehyde 3-phosphate <=> D-Erythrose 4-phosphate + D-Fructose 6-phosphate (R08575, EC 2.2.1.2). Catalysed by transaldolase: AYR47_15180, AYR47_17150.
8. D-Erythrose 4-phosphate + D-Xylulose 5-phosphate <=> D-Fructose 6-phosphate + D-Glyceraldehyde 3-phosphate. D-Fructose 6-phosphate + D-Glyceraldehyde 3-phosphate <=> D-Erythrose 4-phosphate + D-Xylulose 5-phosphate (R01067, EC 2.2.1.1). Catalysed by transketolase: AYR47_04705, AYR47_15505, AYR47_24455.
9. D-Fructose 6-phosphate <=> alpha-D-Glucose 6-phosphate. alpha-D-Glucose 6-phosphate <=> D-Fructose 6-phosphate (R13199, EC 5.3.1.9). Catalysed by glucose-6-phosphate isomerase: AYR47_02110.
10. alpha-D-Glucose 6-phosphate <=> beta-D-Glucose 6-phosphate (R02739, EC 5.1.3.15, 5.3.1.9). Catalysed by glucose-6-phosphate 1-epimerase: AYR47_06410; glucose-6-phosphate isomerase: AYR47_02110.

## Lysine degradation, bacteria, L-lysine => glutarate => succinate/acetyl-CoA (module M00957, complete in this genome)
1. L-Lysine <=> 5-Aminopentanamide. L-Lysine + Oxygen <=> 5-Aminopentanamide + CO2 + H2O (R00449, EC 1.13.12.2). Catalysed by lysine 2-monooxygenase: AYR47_04170.
2. 5-Aminopentanamide <=> 5-Aminopentanoate. 5-Aminopentanamide + H2O <=> 5-Aminopentanoate + Ammonia (R02273, EC 3.5.1.30). Catalysed by 5-aminopentanamidase: AYR47_04175.
3. 5-Aminopentanoate <=> 5-Oxopentanoate. 5-Aminopentanoate + 2-Oxoglutarate <=> 5-Oxopentanoate + L-Glutamate (R02274, EC 2.6.1.48). Catalysed by 4-aminobutyrate aminotransferase / (S)-3-amino-2-methylpropionate transaminase / 5-aminovalerate transaminase: AYR47_12930; 5-aminovalerate/4-aminobutyrate aminotransferase: AYR47_08055.
4. 5-Oxopentanoate <=> Glutarate. 5-Oxopentanoate + NAD+ + H2O <=> Glutarate + NADH + H+ (R02401, EC 1.2.1.20). Catalysed by succinate-semialdehyde dehydrogenase / glutarate-semialdehyde dehydrogenase: gabD (AYR47_08050), gabD (AYR47_21275), gabD (AYR47_21695).
5. Glutarate + 2-Oxoglutarate <=> (S)-2-Hydroxyglutarate + Succinate. Reaction R12216. No gene is listed for this step.
6. (S)-2-Hydroxyglutarate <=> 2-Oxoglutarate. Reaction R12217. No gene is listed for this step.
7. From the product of step 4: Glutarate <=> Glutaryl-CoA. Glutarate + Succinyl-CoA <=> Glutaryl-CoA + Succinate (R13035, EC 2.8.3.-). Catalysed by glutaryl-CoA transferase: AYR47_07645, AYR47_28215.
8. Glutaryl-CoA <=> Crotonoyl-CoA. Glutaryl-CoA + Electron-transferring flavoprotein <=> Crotonoyl-CoA + Reduced electron-transferring flavoprotein + CO2 (R02488, EC 1.3.8.6). Catalysed by glutaryl-CoA dehydrogenase: AYR47_07640.
9. Crotonoyl-CoA <=> (S)-3-Hydroxybutanoyl-CoA. (S)-3-Hydroxybutanoyl-CoA <=> Crotonoyl-CoA + H2O (R03026, EC 4.2.1.17). Catalysed by enoyl-CoA hydratase: AYR47_22505, AYR47_28225; 3-hydroxyacyl-CoA dehydrogenase / enoyl-CoA hydratase / 3-hydroxybutyryl-CoA epimerase: AYR47_30105; 3-hydroxyacyl-CoA dehydrogenase / enoyl-CoA hydratase / 3-hydroxybutyryl-CoA epimerase / enoyl-CoA isomerase: fadB (AYR47_15025).
10. (S)-3-Hydroxybutanoyl-CoA <=> Acetoacetyl-CoA. (S)-3-Hydroxybutanoyl-CoA + NAD+ <=> Acetoacetyl-CoA + NADH + H+ (R01975, EC 1.1.1.35). Catalysed by 3-hydroxyacyl-CoA dehydrogenase / enoyl-CoA hydratase / 3-hydroxybutyryl-CoA epimerase: AYR47_30105; 3-hydroxyacyl-CoA dehydrogenase / enoyl-CoA hydratase / 3-hydroxybutyryl-CoA epimerase / enoyl-CoA isomerase: fadB.
11. Acetoacetyl-CoA <=> Acetyl-CoA. 2 Acetyl-CoA <=> CoA + Acetoacetyl-CoA (R00238, EC 2.3.1.16, 2.3.1.9). Catalysed by acetyl-CoA C-acetyltransferase: AYR47_03370, AYR47_10455, AYR47_17715, AYR47_22515, AYR47_24085, AYR47_30110; acetyl-CoA acyltransferase: fadA (AYR47_15030), AYR47_28295.

## Benzoate degradation, benzoate => catechol / methylbenzoate => methylcatechol (module M00551, complete in this genome)
1. Benzoate <=> (1R,6S)-1,6-Dihydroxycyclohexa-2,4-diene-1-carboxylate. Benzoate + NADH + H+ + Oxygen <=> (1R,6S)-1,6-Dihydroxycyclohexa-2,4-diene-1-carboxylate + NAD+ (R05621, EC 1.14.12.10). Catalysed by benzoate/toluate 1,2-dioxygenase subunit alpha: AYR47_21830; benzoate/toluate 1,2-dioxygenase subunit beta: AYR47_21835; benzoate/toluate 1,2-dioxygenase reductase component: AYR47_21840.
2. (1R,6S)-1,6-Dihydroxycyclohexa-2,4-diene-1-carboxylate <=> Catechol. (1R,6S)-1,6-Dihydroxycyclohexa-2,4-diene-1-carboxylate + NAD+ <=> Catechol + NADH + CO2 + H+ (R00813, EC 1.3.1.25). Catalysed by dihydroxycyclohexadiene carboxylate dehydrogenase: benD (AYR47_21845).
3. New starting compound: Toluate <=> cis-1,2-Dihydroxy-4-methylcyclohexa-3,5-diene-1-carboxylate. Toluate + Oxygen + NADH + H+ <=> cis-1,2-Dihydroxy-4-methylcyclohexa-3,5-diene-1-carboxylate + NAD+ (R05290, EC 1.14.12.-). Catalysed by benzoate/toluate 1,2-dioxygenase subunit alpha: AYR47_21830; benzoate/toluate 1,2-dioxygenase subunit beta: AYR47_21835; benzoate/toluate 1,2-dioxygenase reductase component: AYR47_21840.
4. cis-1,2-Dihydroxy-4-methylcyclohexa-3,5-diene-1-carboxylate <=> 4-Methylcatechol. cis-1,2-Dihydroxy-4-methylcyclohexa-3,5-diene-1-carboxylate + NAD+ <=> 4-Methylcatechol + CO2 + NADH + H+ (R05292, EC 1.3.1.67). Catalysed by dihydroxycyclohexadiene carboxylate dehydrogenase: benD.
5. New starting compound: o-Toluate <=> 1,2-Dihydroxy-6-methylcyclohexa-3,5-dienecarboxylate. o-Toluate + Oxygen + NADH + H+ <=> 1,2-Dihydroxy-6-methylcyclohexa-3,5-dienecarboxylate + NAD+ (R05428, EC 1.14.12.-). Catalysed by benzoate/toluate 1,2-dioxygenase subunit alpha: AYR47_21830; benzoate/toluate 1,2-dioxygenase subunit beta: AYR47_21835; benzoate/toluate 1,2-dioxygenase reductase component: AYR47_21840.
6. 1,2-Dihydroxy-6-methylcyclohexa-3,5-dienecarboxylate <=> 2,3-Dihydroxytoluene. 1,2-Dihydroxy-6-methylcyclohexa-3,5-dienecarboxylate + NAD+ <=> 2,3-Dihydroxytoluene + NADH + CO2 + H+ (R05314, EC 1.3.1.68). Catalysed by dihydroxycyclohexadiene carboxylate dehydrogenase: benD.
7. New starting compound: m-Methylbenzoate <=> 1,6-Dihydroxy-5-methylcyclohexa-2,4-dienecarboxylate. m-Methylbenzoate + NADH + Oxygen + H+ <=> 1,6-Dihydroxy-5-methylcyclohexa-2,4-dienecarboxylate + NAD+ (R05665, EC 1.14.12.-). Catalysed by benzoate/toluate 1,2-dioxygenase subunit alpha: AYR47_21830; benzoate/toluate 1,2-dioxygenase subunit beta: AYR47_21835; benzoate/toluate 1,2-dioxygenase reductase component: AYR47_21840.
8. 1,6-Dihydroxy-5-methylcyclohexa-2,4-dienecarboxylate <=> 2,3-Dihydroxytoluene. 1,6-Dihydroxy-5-methylcyclohexa-2,4-dienecarboxylate + NAD+ <=> 2,3-Dihydroxytoluene + CO2 + NADH + H+ (R05309, EC 1.3.1.-). Catalysed by dihydroxycyclohexadiene carboxylate dehydrogenase: benD.

## Methylcitrate cycle (module M00982, complete in this genome)
1. Oxaloacetate + Propanoyl-CoA <=> 2-Methylcitrate. 2-Methylcitrate + CoA <=> Propanoyl-CoA + Oxaloacetate + H2O (R00931, EC 2.3.3.5). Catalysed by 2-methylcitrate synthase: AYR47_29940.
2. 2-Methylcitrate <=> 2-Methyl-trans-aconitate. 2-Methylcitrate <=> 2-Methyl-trans-aconitate + H2O (R11263, EC 4.2.1.117). Catalysed by 2-methylcitrate dehydratase (2-methyl-trans-aconitate forming): AYR47_29935.
3. 2-Methyl-trans-aconitate <=> (Z)-But-2-ene-1,2,3-tricarboxylate (R11264, EC 5.3.3.-). Catalysed by 2-methylaconitate isomerase: AYR47_29930.
  Alternative to steps 2-3: 2-Methylcitrate <=> (Z)-But-2-ene-1,2,3-tricarboxylate. 2-Methylcitrate <=> (Z)-But-2-ene-1,2,3-tricarboxylate + H2O (R04424, EC 4.2.1.79). Catalysed by 2-methylcitrate dehydratase: prpD (AYR47_29925).
4. (Z)-But-2-ene-1,2,3-tricarboxylate <=> (2S,3R)-3-Hydroxybutane-1,2,3-tricarboxylate. (2S,3R)-3-Hydroxybutane-1,2,3-tricarboxylate <=> (Z)-But-2-ene-1,2,3-tricarboxylate + H2O (R04425, EC 4.2.1.99). Catalysed by aconitate hydratase A / 2-methylisocitrate dehydratase: AYR47_14975, AYR47_19940.
5. (2S,3R)-3-Hydroxybutane-1,2,3-tricarboxylate <=> Succinate. (2S,3R)-3-Hydroxybutane-1,2,3-tricarboxylate <=> Pyruvate + Succinate (R00409, EC 4.1.3.30). Catalysed by isocitrate/methylisocitrate lyase: AYR47_25615; methylisocitrate lyase: prpB (AYR47_29945).
6. Succinate <=> Fumarate. Quinone + Succinate <=> Hydroquinone + Fumarate (R02164, EC 1.3.5.1). Catalysed by succinate dehydrogenase flavoprotein subunit: sdhA (AYR47_16245); succinate dehydrogenase iron-sulfur subunit: sdhB (AYR47_16250); succinate dehydrogenase cytochrome b subunit: AYR47_16235; succinate dehydrogenase membrane anchor subunit: AYR47_16240.
7. Fumarate <=> (S)-Malate. (S)-Malate <=> Fumarate + H2O (R01082, EC 4.2.1.2). Catalysed by fumarate hydratase, class I: AYR47_00675; fumarate hydratase, class II: aspA (AYR47_11680), fumC (AYR47_19150), AYR47_28285.
8. (S)-Malate <=> Oxaloacetate. (S)-Malate + Quinone <=> Oxaloacetate + Hydroquinone (R00361, EC 1.1.5.4). Catalysed by malate dehydrogenase (quinone): AYR47_11825, AYR47_15205.

## Nicotinate degradation, nicotinate => fumarate (module M00622, complete in this genome)
1. Nicotinate <=> 6-Hydroxynicotinate. Nicotinate + H2O + 2 Ferricytochrome <=> 6-Hydroxynicotinate + 2 Ferrocytochrome + 2 H+ (R09473, EC 1.17.2.1). Catalysed by nicotinate dehydrogenase subunit A: AYR47_21630; nicotinate dehydrogenase subunit B: AYR47_21635.
2. 6-Hydroxynicotinate <=> 2,5-Dihydroxypyridine. 6-Hydroxynicotinate + NADH + Oxygen + H+ <=> 2,5-Dihydroxypyridine + NAD+ + CO2 + H2O (R08764, EC 1.14.13.114). Catalysed by 6-hydroxynicotinate 3-monooxygenase: AYR47_21615.
3. 2,5-Dihydroxypyridine <=> N-Formylmaleamic acid. 2,5-Dihydroxypyridine + Oxygen <=> N-Formylmaleamic acid (R09125, EC 1.13.11.9). Catalysed by 2,5-dihydroxypyridine 5,6-dioxygenase: AYR47_21620.
4. N-Formylmaleamic acid <=> Maleamate. N-Formylmaleamic acid + H2O <=> Maleamate + Formate (R09126, EC 3.5.1.106). Catalysed by N-formylmaleamate deformylase: AYR47_21610.
5. Maleamate <=> Maleic acid. Maleic acid + Ammonia <=> Maleamate + H2O (R03540, EC 3.5.1.107). Catalysed by maleamate amidohydrolase: AYR47_21600.
6. Maleic acid <=> Fumarate (R01087, EC 5.2.1.1). Catalysed by maleate isomerase: AYR47_21605.

## Homoprotocatechuate degradation, homoprotocatechuate => 2-oxohept-3-enedioate (module M00533, complete in this genome)
1. 3,4-Dihydroxyphenylacetate <=> 2-Hydroxy-5-carboxymethylmuconate semialdehyde. 3,4-Dihydroxyphenylacetate + Oxygen <=> 2-Hydroxy-5-carboxymethylmuconate semialdehyde (R03303, EC 1.13.11.15). Catalysed by 3,4-dihydroxyphenylacetate 2,3-dioxygenase: AYR47_26790.
2. 2-Hydroxy-5-carboxymethylmuconate semialdehyde <=> 5-Carboxymethyl-2-hydroxymuconate. 2-Hydroxy-5-carboxymethylmuconate semialdehyde + NAD+ + H2O <=> 5-Carboxymethyl-2-hydroxymuconate + NADH + H+ (R04418, EC 1.2.1.60). Catalysed by 5-carboxymethyl-2-hydroxymuconic-semialdehyde dehydrogenase: AYR47_26785.
3. 5-Carboxymethyl-2-hydroxymuconate <=> 5-Carboxy-2-oxohept-3-enedioate (R04379, EC 5.3.3.10). Catalysed by 5-carboxymethyl-2-hydroxymuconate isomerase: AYR47_14755, AYR47_26795.
4. 5-Carboxy-2-oxohept-3-enedioate <=> 2-Hydroxyhepta-2,4-dienedioate. 5-Carboxy-2-oxohept-3-enedioate <=> 2-Hydroxyhepta-2,4-dienedioate + CO2 (R04380, EC 4.1.1.68). Catalysed by 5-oxopent-3-ene-1,2,5-tricarboxylate decarboxylase / 2-hydroxyhepta-2,4-diene-1,7-dioate isomerase: AYR47_26775, AYR47_26780.
5. 2-Hydroxyhepta-2,4-dienedioate <=> 2-Oxohept-3-enedioate. 2-Oxohept-3-enedioate <=> 2-Hydroxyhepta-2,4-dienedioate (R04134, EC 5.3.3.-). Catalysed by 5-oxopent-3-ene-1,2,5-tricarboxylate decarboxylase / 2-hydroxyhepta-2,4-diene-1,7-dioate isomerase: AYR47_26775, AYR47_26780.

## Catechol ortho-cleavage, catechol => 3-oxoadipate (module M00568, complete in this genome)
1. Catechol <=> cis,cis-Muconate. Catechol + Oxygen <=> cis,cis-Muconate (R00817, EC 1.13.11.1). Catalysed by catechol 1,2-dioxygenase: AYR47_01835.
2. cis,cis-Muconate <=> (S)-5-Oxo-2,5-dihydrofuran-2-acetate (R06989, EC 5.5.1.1). Catalysed by muconate cycloisomerase: AYR47_01845.
3. (S)-5-Oxo-2,5-dihydrofuran-2-acetate <=> 2-Oxo-2,3-dihydrofuran-5-acetate (R06990, EC 5.3.3.4). Catalysed by muconolactone D-isomerase: AYR47_01840.
4. 2-Oxo-2,3-dihydrofuran-5-acetate <=> 3-Oxoadipate. 2-Oxo-2,3-dihydrofuran-5-acetate + H2O <=> 3-Oxoadipate (R02991, EC 3.1.1.24). Catalysed by 3-oxoadipate enol-lactonase: AYR47_14095, AYR47_29365.

## Anthranilate degradation, anthranilate => catechol (module M00637, complete in this genome)
1. Anthranilate <=> Catechol. Anthranilate + Oxygen + NADH + H+ <=> Catechol + Ammonia + CO2 + NAD+ (R00823, EC 1.14.12.1). Catalysed by anthranilate 1,2-dioxygenase (deaminating, decarboxylating) large subunit: AYR47_01860; anthranilate 1,2-dioxygenase (deaminating, decarboxylating) small subunit: AYR47_01865; anthranilate 1,2-dioxygenase reductase component: antC (AYR47_01870). Alternatively: Anthranilate + Oxygen + NADPH + H+ <=> Catechol + Ammonia + CO2 + NADP+ (R00825, EC 1.14.12.1). Catalysed by anthranilate 1,2-dioxygenase (deaminating, decarboxylating) large subunit: AYR47_01860; anthranilate 1,2-dioxygenase (deaminating, decarboxylating) small subunit: AYR47_01865; anthranilate 1,2-dioxygenase reductase component: antC.

## Reductive pentose phosphate cycle (Calvin cycle) (module M00165, partly present)
1. CO2 + D-Ribulose 1,5-bisphosphate <=> 3-Phospho-D-glycerate. Reaction R00024. No gene is listed for this step.
2. 3-Phospho-D-glycerate <=> 3-Phospho-D-glyceroyl phosphate. ATP + 3-Phospho-D-glycerate <=> ADP + 3-Phospho-D-glyceroyl phosphate (R01512, EC 2.7.2.3). Catalysed by phosphoglycerate kinase: AYR47_04695.
3. 3-Phospho-D-glyceroyl phosphate <=> D-Glyceraldehyde 3-phosphate. D-Glyceraldehyde 3-phosphate + Orthophosphate + NAD+ <=> 3-Phospho-D-glyceroyl phosphate + NADH + H+ (R01061, EC 1.2.1.12). Catalysed by glyceraldehyde 3-phosphate dehydrogenase (phosphorylating): gapA (AYR47_00735), AYR47_15090.
4. D-Glyceraldehyde 3-phosphate <=> Glycerone phosphate (R01015, EC 5.3.1.1). Catalysed by triosephosphate isomerase (TIM): AYR47_02190.
5. D-Glyceraldehyde 3-phosphate + Glycerone phosphate <=> D-Fructose 1,6-bisphosphate. D-Fructose 1,6-bisphosphate <=> Glycerone phosphate + D-Glyceraldehyde 3-phosphate (R01068, EC 4.1.2.13). Catalysed by fructose-bisphosphate aldolase, class II: AYR47_04680.
6. D-Fructose 1,6-bisphosphate <=> D-Fructose 6-phosphate. D-Fructose 1,6-bisphosphate + H2O <=> D-Fructose 6-phosphate + Orthophosphate (R00762, EC 3.1.3.11). Catalysed by fructose-1,6-bisphosphatase I: AYR47_08905.
7. D-Fructose 6-phosphate + D-Glyceraldehyde 3-phosphate <=> D-Erythrose 4-phosphate + D-Xylulose 5-phosphate. Reaction R01067 (AYR47_04705, AYR47_15505, AYR47_24455), as in step 8 of module M00004.
8. D-Erythrose 4-phosphate + Glycerone phosphate <=> Sedoheptulose 1,7-bisphosphate. Sedoheptulose 1,7-bisphosphate <=> Glycerone phosphate + D-Erythrose 4-phosphate (R01829, EC 4.1.2.13). Catalysed by fructose-bisphosphate aldolase, class II: AYR47_04680.
9. From the product of step 7: D-Erythrose 4-phosphate + D-Fructose 6-phosphate <=> Sedoheptulose 7-phosphate + D-Glyceraldehyde 3-phosphate. Reaction R08575 (AYR47_15180, AYR47_17150), as in step 7 of module M00004.
10. From the product of step 8: Sedoheptulose 1,7-bisphosphate <=> Sedoheptulose 7-phosphate. Reaction R01845. No gene is listed for this step.
11. Sedoheptulose 7-phosphate + D-Glyceraldehyde 3-phosphate <=> D-Ribose 5-phosphate + D-Xylulose 5-phosphate. Reaction R01641 (AYR47_04705, AYR47_15505, AYR47_24455), as in step 6 of module M00004.
12. D-Ribose 5-phosphate <=> D-Ribulose 5-phosphate. Reaction R01056 (AYR47_05305, AYR47_18475), as in step 5 of module M00004.
13. From the product of step 11: D-Xylulose 5-phosphate <=> D-Ribulose 5-phosphate. Reaction R01529 (AYR47_03995), as in step 4 of module M00004.
14. D-Ribulose 5-phosphate <=> D-Ribulose 1,5-bisphosphate. Reaction R01523. No gene is listed for this step.

## Reductive citrate cycle (Arnon-Buchanan cycle) (module M00173, partly present)
1. Acetyl-CoA <=> Pyruvate. Reaction R01196 or R10866. No gene is listed for this step.
2. Pyruvate <=> Phosphoenolpyruvate. ATP + Pyruvate + H2O <=> AMP + Phosphoenolpyruvate + Orthophosphate (R00199, EC 2.7.9.2). Catalysed by pyruvate, water dikinase: AYR47_29885.
3. Phosphoenolpyruvate <=> Oxaloacetate. Orthophosphate + Oxaloacetate <=> H2O + Phosphoenolpyruvate + CO2 (R00345, EC 4.1.1.31). Catalysed by phosphoenolpyruvate carboxylase: AYR47_13405.
  Alternative to steps 2-3: Pyruvate <=> Oxaloacetate. ATP + Pyruvate + HCO3- <=> ADP + Orthophosphate + Oxaloacetate (R00344, EC 6.4.1.1). Catalysed by pyruvate carboxylase subunit A: AYR47_06520; pyruvate carboxylase subunit B: AYR47_06515.
4. Oxaloacetate <=> (S)-Malate. Reaction R00342. No gene is listed for this step.
5. (S)-Malate <=> Fumarate. Reaction R01082 (AYR47_00675, aspA, fumC, AYR47_28285), as in step 7 of module M00982.
6. Fumarate <=> Succinate. Reaction R02164 (sdhA, sdhB, AYR47_16235, AYR47_16240), as in step 6 of module M00982.
7. Succinate <=> Succinyl-CoA. ATP + Succinate + CoA <=> ADP + Orthophosphate + Succinyl-CoA (R00405, EC 6.2.1.5). Catalysed by succinyl-CoA synthetase alpha subunit: AYR47_16275; succinyl-CoA synthetase beta subunit: sucC (AYR47_16270).
8. Succinyl-CoA <=> 2-Oxoglutarate. Reaction R01197. No gene is listed for this step.
9. 2-Oxoglutarate <=> Isocitrate. Isocitrate + NADP+ <=> 2-Oxoglutarate + CO2 + NADPH + H+ (R00267, EC 1.1.1.42). Catalysed by isocitrate dehydrogenase: AYR47_25565, AYR47_25570.
10. Isocitrate <=> cis-Aconitate. Isocitrate <=> cis-Aconitate + H2O (R01900, EC 4.2.1.3). Catalysed by aconitate hydratase: AYR47_14975, AYR47_19940.
11. cis-Aconitate <=> Citrate. Citrate <=> cis-Aconitate + H2O (R01325, EC 4.2.1.3). Catalysed by aconitate hydratase: AYR47_14975, AYR47_19940.
12. Citrate <=> (3S)-Citryl-CoA. Reaction R01322. No gene is listed for this step.
13. (3S)-Citryl-CoA <=> Oxaloacetate + Acetyl-CoA. Reaction R00354. No gene is listed for this step.

## Lysine degradation, bacteria, L-lysine => D-lysine => succinate (module M00960, partly present)
1. L-Lysine <=> D-Lysine (R00460, EC 5.1.1.10). Catalysed by amino-acid racemase: AYR47_22665.
2. D-Lysine <=> 6-Amino-2-oxohexanoate. Reaction R13034. No gene is listed for this step.
3. 6-Amino-2-oxohexanoate => Delta1-Piperideine-2-carboxylate. 6-Amino-2-oxohexanoate <=> Delta1-Piperideine-2-carboxylate + H2O (R04175). Non-enzymatic.
4. Delta1-Piperideine-2-carboxylate <=> L-Pipecolate. L-Pipecolate + NADP+ <=> Delta1-Piperideine-2-carboxylate + NADPH + H+ (R02203, EC 1.5.1.1, 1.5.1.21). Catalysed by delta1-piperideine-2-carboxylate reductase: AYR47_20360; 1-piperideine-2-carboxylate/1-pyrroline-2-carboxylate reductase [NAD(P)H]: AYR47_02320.
5. L-Pipecolate <=> (S)-2,3,4,5-Tetrahydropyridine-2-carboxylate. (S)-2,3,4,5-Tetrahydropyridine-2-carboxylate <=> L-Pipecolate (R08414). Catalysed by L-pipecolate oxidase: AYR47_09940.
6. (S)-2,3,4,5-Tetrahydropyridine-2-carboxylate => L-2-Aminoadipate 6-semialdehyde. Reaction R02317. No gene is listed for this step.
7. L-2-Aminoadipate 6-semialdehyde <=> L-2-Aminoadipate (R13037). Catalysed by L-aminoadipate-semialdehyde dehydrogenase: AYR47_09935.
8. L-2-Aminoadipate <=> 2-Oxoadipate. L-2-Aminoadipate + 2-Oxoglutarate <=> 2-Oxoadipate + L-Glutamate (R01939, EC 2.6.1.39). Catalysed by 2-aminoadipate transaminase: AYR47_01490.
9. 2-Oxoadipate <=> (R)-2-Hydroxyglutarate. 2-Oxoadipate + Oxygen <=> (R)-2-Hydroxyglutarate + CO2 (R13011, EC 1.13.11.93). Catalysed by 2-oxoadipate dioxygenase/decarboxylase: AYR47_24440.
10. (R)-2-Hydroxyglutarate <=> 2-Oxoglutarate. Reaction R13036. No gene is listed for this step.
11. 2-Oxoglutarate <=> Succinate. Reaction R12216. No gene is listed for this step.

## Formaldehyde assimilation, serine pathway (module M00346, partly present)
1. Glycine <=> L-Serine. 5,10-Methylenetetrahydrofolate + Glycine + H2O <=> Tetrahydrofolate + L-Serine (R00945, EC 2.1.2.1). Catalysed by glycine hydroxymethyltransferase: glyA (AYR47_02735), glyA (AYR47_04430).
2. L-Serine <=> Hydroxypyruvate. Reaction R00588. No gene is listed for this step.
3. Hydroxypyruvate <=> D-Glycerate. D-Glycerate + NAD+ <=> Hydroxypyruvate + NADH + H+ (R01388, EC 1.1.1.29, 1.1.1.81). Catalysed by glycerate dehydrogenase: AYR47_11890, AYR47_18225; glyoxylate/hydroxypyruvate/2-ketogluconate reductase: AYR47_12110.
4. D-Glycerate <=> 2-Phospho-D-glycerate. D-Glycerate + ATP <=> 2-Phospho-D-glycerate + ADP (R08572, EC 2.7.1.165). Catalysed by glycerate 2-kinase: AYR47_22680; glycerate 2-kinase: AYR47_16150.
5. 2-Phospho-D-glycerate <=> Phosphoenolpyruvate. 2-Phospho-D-glycerate <=> Phosphoenolpyruvate + H2O (R00658, EC 4.2.1.11). Catalysed by enolase 1/2/3: eno (AYR47_13655).
6. Phosphoenolpyruvate <=> Oxaloacetate. Reaction R00345 (AYR47_13405), as in step 3 of module M00173.
7. Oxaloacetate <=> (S)-Malate. Reaction R00342. No gene is listed for this step.
8. (S)-Malate <=> L-Malyl-CoA. Reaction R01256. No gene is listed for this step.
9. L-Malyl-CoA <=> Glyoxylate. Reaction R00473. No gene is listed for this step.
10. Glyoxylate <=> Glycine. Reaction R00588. No gene is listed for this step.

## Assimilatory sulfate reduction, sulfate => H2S (module M00176, partly present)
1. Sulfate <=> Adenylyl sulfate. ATP + Sulfate <=> Diphosphate + Adenylyl sulfate (R00529, EC 2.7.7.4). Catalysed by sulfate adenylyltransferase subunit 2: AYR47_11080.
2. Adenylyl sulfate <=> 3'-Phosphoadenylyl sulfate. ATP + Adenylyl sulfate <=> ADP + 3'-Phosphoadenylyl sulfate (R00509, EC 2.7.1.25). Catalysed by adenylylsulfate kinase: AYR47_09605, AYR47_17180.
3. 3'-Phosphoadenylyl sulfate <=> Sulfite. Thioredoxin + 3'-Phosphoadenylyl sulfate <=> Thioredoxin disulfide + Sulfite + Adenosine 3',5'-bisphosphate (R02021, EC 1.8.4.8). Catalysed by phosphoadenosine phosphosulfate reductase: AYR47_29980.
4. Sulfite <=> Hydrogen sulfide. Hydrogen sulfide + 3 NADP+ + 3 H2O <=> Sulfite + 3 NADPH + 3 H+ (R00858, EC 1.8.1.2). Catalysed by sulfite reductase (NADPH) flavoprotein alpha-component: AYR47_11360, AYR47_23610; sulfite reductase (NADPH) hemoprotein beta-component: AYR47_20135.

## Ectoine biosynthesis, aspartate => ectoine (module M00033, partly present)
1. L-Aspartate <=> 4-Phospho-L-aspartate. ATP + L-Aspartate <=> ADP + 4-Phospho-L-aspartate (R00480, EC 2.7.2.4). Catalysed by aspartate kinase: AYR47_30535.
2. 4-Phospho-L-aspartate <=> L-Aspartate 4-semialdehyde. L-Aspartate 4-semialdehyde + Orthophosphate + NADP+ <=> 4-Phospho-L-aspartate + NADPH + H+ (R02291, EC 1.2.1.11). Catalysed by aspartate-semialdehyde dehydrogenase: AYR47_27515.
3. L-Aspartate 4-semialdehyde <=> L-2,4-Diaminobutanoate. L-Glutamate + L-Aspartate 4-semialdehyde <=> 2-Oxoglutarate + L-2,4-Diaminobutanoate (R06977, EC 2.6.1.76). Catalysed by diaminobutyrate-2-oxoglutarate transaminase: AYR47_28580.
4. L-2,4-Diaminobutanoate <=> N(gamma)-Acetyldiaminobutyrate. Reaction R06978. No gene is listed for this step.
5. N(gamma)-Acetyldiaminobutyrate <=> Ectoine. Reaction R06979. No gene is listed for this step.

## Dimethylsulfoniopropionate (DMSP) degradation, demethylation pathway, DMSP => methanethiol (module M00990, partly present)
1. S,S-Dimethyl-beta-propiothetin <=> 3-(Methylthio)propanoate. Reaction R10333. No gene is listed for this step.
2. 3-(Methylthio)propanoate <=> 3-(Methylthio)propanoyl-CoA. Reaction R10820. No gene is listed for this step.
3. 3-(Methylthio)propanoyl-CoA <=> 3-(Methylthio)acryloyl-CoA. 3-(Methylthio)propanoyl-CoA + Acceptor <=> 3-(Methylthio)acryloyl-CoA + Reduced acceptor (R11130, EC 1.3.99.41). Catalysed by 3-(methylsulfanyl)propanoyl-CoA dehydrogenase: AYR47_04215, AYR47_04220, AYR47_04230.
4. 3-(Methylthio)acryloyl-CoA <=> Methanethiol + Acetaldehyde. 3-(Methylthio)acryloyl-CoA + 2 H2O <=> Acetaldehyde + Methanethiol + CoA + CO2 (R10936, EC 4.2.1.155). Catalysed by (methylthio)acryloyl-CoA hydratase: AYR47_18985.

## Further reactions
  Acetyl-CoA <=> Malonyl-CoA. ATP + Acetyl-CoA + HCO3- <=> ADP + Orthophosphate + Malonyl-CoA (R00742, EC 6.4.1.2). Catalysed by acetyl-CoA carboxylase, biotin carboxylase subunit: AYR47_10270; acetyl-CoA carboxylase carboxyl transferase subunit alpha: AYR47_13635; acetyl-CoA carboxylase carboxyl transferase subunit beta: AYR47_27490; acetyl-CoA carboxylase biotin carboxyl carrier protein: AYR47_10275.
  3-Hydroxypropionyl-CoA <=> Propenoyl-CoA. 3-Hydroxypropionyl-CoA <=> Propenoyl-CoA + H2O (R03045, EC 4.2.1.17). Catalysed by enoyl-CoA hydratase: AYR47_22505, AYR47_28225; 3-hydroxyacyl-CoA dehydrogenase / enoyl-CoA hydratase / 3-hydroxybutyryl-CoA epimerase: AYR47_30105; 3-hydroxyacyl-CoA dehydrogenase / enoyl-CoA hydratase / 3-hydroxybutyryl-CoA epimerase / enoyl-CoA isomerase: fadB.
